A KEGG organism pathway
Organism: Pectobacterium wasabiae (Prokaryotes > Bacteria > Enterobacteria > Pectobacterium) (part 2 of 2)
Projected from a reference pathway through KEGG orthologs, so not all of it need apply to this organism.

[Further reactions]
* (S)-4-Amino-5-oxopentanoate <=> 5-Aminolevulinate. 5-Aminolevulinate <=> (S)-4-Amino-5-oxopentanoate (R02272, EC 5.4.3.8). Catalysed by glutamate-1-semialdehyde 2,1-aminomutase: A7983_02425.
* 5-Aminolevulinate <=> Porphobilinogen. 2 5-Aminolevulinate <=> Porphobilinogen + 2 H2O (R00036, EC 4.2.1.24). Catalysed by porphobilinogen synthase: A7983_09210.
* Porphobilinogen <=> Hydroxymethylbilane. 4 Porphobilinogen + H2O <=> Hydroxymethylbilane + 4 Ammonia (R00084, EC 2.5.1.61). Catalysed by hydroxymethylbilane synthase: A7983_05975.
* Hydroxymethylbilane <=> Uroporphyrinogen III. Hydroxymethylbilane <=> Uroporphyrinogen III + H2O (R03165, EC 4.2.1.75). Catalysed by uroporphyrinogen-III synthase: A7983_05980.
* Uroporphyrinogen III <=> Precorrin 2. 2 S-Adenosyl-L-methionine + Uroporphyrinogen III <=> 2 S-Adenosyl-L-homocysteine + Precorrin 2 (R03194, EC 2.1.1.107). Catalysed by uroporphyrin-III C-methyltransferase / precorrin-2 dehydrogenase / sirohydrochlorin ferrochelatase: A7983_02740, A7983_05375; uroporphyrin-III C-methyltransferase: A7983_00670; uroporphyrin-III C-methyltransferase: A7983_05985.
* Precorrin 2 <=> Sirohydrochlorin. Precorrin 2 + NAD+ <=> Sirohydrochlorin + NADH + H+ (R03947, EC 1.3.1.76). Catalysed by uroporphyrin-III C-methyltransferase / precorrin-2 dehydrogenase / sirohydrochlorin ferrochelatase: A7983_02740, A7983_05375.
* Isocitrate <=> Glyoxylate. Isocitrate <=> Succinate + Glyoxylate (R00479, EC 4.1.3.1). Catalysed by isocitrate/methylisocitrate lyase: A7983_04890.
* 3-Phospho-D-glycerate <=> 3-Phosphonooxypyruvate. 3-Phospho-D-glycerate + NAD+ <=> 3-Phosphonooxypyruvate + NADH + H+ (R01513, EC 1.1.1.95). Catalysed by D-3-phosphoglycerate dehydrogenase / 2-oxoglutarate reductase: A7983_04440.
* Glycerone phosphate <=> Methylglyoxal. Glycerone phosphate <=> Methylglyoxal + Orthophosphate (R01016, EC 4.2.3.3). Catalysed by methylglyoxal synthase: A7983_21950.
* D-Ribose 5-phosphate <=> 5-Phospho-alpha-D-ribose 1-diphosphate. ATP + D-Ribose 5-phosphate <=> AMP + 5-Phospho-alpha-D-ribose 1-diphosphate (R01049, EC 2.7.6.1). Catalysed by ribose-phosphate pyrophosphokinase: A7983_19400.
* D-Lysine <=> 6-Amino-2-oxohexanoate. D-Lysine + 2-Oxo acid <=> 6-Amino-2-oxohexanoate + D-Amino acid (R02851, EC 2.6.1.21). Catalysed by D-alanine transaminase: A7983_01405.
* L-Serine <=> O-Acetyl-L-serine. L-Serine + Acetyl-CoA <=> O-Acetyl-L-serine + CoA (R00586, EC 2.3.1.30). Catalysed by serine O-acetyltransferase: A7983_08755.
* Hydrogen sulfide + O-Acetyl-L-serine <=> Acetate + L-Cysteine. O-Acetyl-L-serine + Hydrogen sulfide <=> L-Cysteine + Acetate (R00897, EC 2.5.1.47). Catalysed by cysteine synthase: A7983_12360, A7983_14415.
* L-Serine <=> 5,10-Methylenetetrahydromethanopterin. L-Serine + 5,6,7,8-Tetrahydromethanopterin <=> 5,10-Methylenetetrahydromethanopterin + Glycine + H2O (R09099, EC 2.1.2.1). Catalysed by glycine hydroxymethyltransferase: A7983_02095.
* 2-Phospho-D-glycerate <=> 3-Phospho-D-glycerate (R01518, EC 5.4.2.11). Catalysed by 2,3-bisphosphoglycerate-dependent phosphoglycerate mutase: gpmA (A7983_15455); 2,3-bisphosphoglycerate-dependent phosphoglycerate mutase: A7983_04405.
* alpha-D-Glucose 6-phosphate <=> beta-D-Fructose 6-phosphate (R02740, EC 5.3.1.9). Catalysed by glucose-6-phosphate isomerase: A7983_04840.
* 4-Hydroxybenzoate <=> Phenol. 4-Hydroxybenzoate <=> Phenol + CO2 (R01238, EC 4.1.1.61). Catalysed by flavin prenyltransferase: A7983_00995.
* S-(Hydroxymethyl)glutathione <=> S-Formylglutathione. S-(Hydroxymethyl)glutathione + NAD+ <=> S-Formylglutathione + NADH + H+ (R06983, EC 1.1.1.284). Catalysed by S-(hydroxymethyl)glutathione dehydrogenase / alcohol dehydrogenase: A7983_16945.
* S-Formylglutathione <=> Formate. S-Formylglutathione + H2O <=> Formate + Glutathione (R00527, EC 3.1.2.12). Catalysed by S-formylglutathione hydrolase: A7983_16940.
* D-Gluconic acid <=> 6-Phospho-D-gluconate. ATP + D-Gluconic acid <=> ADP + 6-Phospho-D-gluconate (R01737, EC 2.7.1.12). Catalysed by gluconokinase: idnK (A7983_21585).
* D-Gluconic acid <=> 2-Keto-D-gluconic acid. D-Gluconic acid + NADP+ <=> 2-Keto-D-gluconic acid + NADPH + H+ (R01739, EC 1.1.1.215). Catalysed by glyoxylate/hydroxypyruvate/2-ketogluconate reductase: A7983_08290.
* 2-Dehydro-3-deoxy-D-gluconate <=> (4S)-4,6-Dihydroxy-2,5-dioxohexanoate. 2-Dehydro-3-deoxy-D-gluconate + NAD+ <=> (4S)-4,6-Dihydroxy-2,5-dioxohexanoate + NADH + H+ (R01542, EC 1.1.1.127). Catalysed by 2-dehydro-3-deoxy-D-gluconate 5-dehydrogenase: A7983_18440.
* L-Aspartate 4-semialdehyde <=> (2S,4S)-4-Hydroxy-2,3,4,5-tetrahydrodipicolinate. L-Aspartate 4-semialdehyde + Pyruvate <=> (2S,4S)-4-Hydroxy-2,3,4,5-tetrahydrodipicolinate + H2O (R10147, EC 4.3.3.7). Catalysed by 4-hydroxy-tetrahydrodipicolinate synthase: A7983_03595, A7983_05760, A7983_07360, A7983_13775, A7983_14815.
* L-2,4-Diaminobutanoate <=> 1,3-Diaminopropane. L-2,4-Diaminobutanoate <=> 1,3-Diaminopropane + CO2 (R07650, EC 4.1.1.86). Catalysed by L-2,4-diaminobutyrate decarboxylase: A7983_19125.
* 3-Hydroxypimeloyl-CoA <=> 3-Oxopimeloyl-CoA. 3-Hydroxypimeloyl-CoA + NAD+ <=> 3-Oxopimeloyl-CoA + NADH + H+ (R05305, EC 1.1.1.35). Catalysed by 3-hydroxyacyl-CoA dehydrogenase / enoyl-CoA hydratase / 3-hydroxybutyryl-CoA epimerase: A7983_01140; 3-hydroxyacyl-CoA dehydrogenase / enoyl-CoA hydratase / 3-hydroxybutyryl-CoA epimerase / enoyl-CoA isomerase: A7983_09240.
* 3-Oxopimeloyl-CoA <=> Glutaryl-CoA. 3-Oxopimeloyl-CoA + CoA <=> Glutaryl-CoA + Acetyl-CoA (R05586, EC 2.3.1.16). Catalysed by acetyl-CoA acyltransferase: A7983_01145, fadA.
* Ammonia <=> L-Glutamine. ATP + L-Glutamate + Ammonia <=> ADP + Orthophosphate + L-Glutamine (R00253, EC 6.3.1.2). Catalysed by glutamine synthetase: A7983_07920.
* Allantoate <=> (S)-Ureidoglycine. Allantoate + H2O <=> (S)-Ureidoglycine + Ammonia + CO2 (R02423, EC 3.5.3.9). Catalysed by allantoate deiminase: A7983_13265.
* 3'-Phosphoadenylyl sulfate <=> Adenylyl sulfate. 3'-Phosphoadenylyl sulfate + H2O <=> Adenylyl sulfate + Orthophosphate (R00508, EC 3.1.3.7). Catalysed by 3'(2'), 5'-bisphosphate nucleotidase: A7983_03000.
* O-Succinyl-L-homoserine + Hydrogen sulfide <=> L-Homocysteine + Succinate (R01288, EC 2.5.1.48). Catalysed by cystathionine gamma-synthase: A7983_06585.
* Thiosulfate <=> Sulfite. Thiosulfate + Cyanide ion <=> Sulfite + Thiocyanate (R01931, EC 2.8.1.1). Catalysed by thiosulfate/3-mercaptopyruvate sulfurtransferase: A7983_01980, A7983_12570; thiosulfate sulfurtransferase: A7983_05775.
* D-Glucose 1-phosphate <=> UDP-glucose. UTP + D-Glucose 1-phosphate <=> Diphosphate + UDP-glucose (R00289, EC 2.7.7.9). Catalysed by UTP--glucose-1-phosphate uridylyltransferase: A7983_15730, A7983_18760.
* UDP-glucose <=> UDP-glucuronate. UDP-glucose + H2O + 2 NAD+ <=> UDP-glucuronate + 2 NADH + 2 H+ (R00286, EC 1.1.1.22). Catalysed by UDPglucose 6-dehydrogenase: A7983_01560.
* O-Phospho-L-serine <=> L-Serine. O-Phospho-L-serine + H2O <=> L-Serine + Orthophosphate (R00582, EC 3.1.3.3). Catalysed by phosphoserine phosphatase: A7983_10685.
* (R)-Lactate <=> Pyruvate. (R)-Lactate + NAD+ <=> Pyruvate + NADH + H+ (R00704, EC 1.1.1.28). Catalysed by D-lactate dehydrogenase (quinone): A7983_01700; D-lactate dehydrogenase: A7983_20325.
* Ethanol <=> Acetaldehyde. Ethanol + NADP+ <=> Acetaldehyde + NADPH + H+ (R00746, EC 1.1.1.2). Catalysed by alcohol/geraniol dehydrogenase (NADP+): A7983_01800.
* Ethanol <=> Acetaldehyde. Ethanol + NAD+ <=> Acetaldehyde + NADH + H+ (R00754, EC 1.1.1.1). Catalysed by S-(hydroxymethyl)glutathione dehydrogenase / alcohol dehydrogenase: A7983_16945; acetaldehyde dehydrogenase / alcohol dehydrogenase: A7983_18775; alcohol dehydrogenase, propanol-preferring: A7983_01810.
* D-Fructose 1-phosphate <=> Glycerone phosphate. D-Fructose 1-phosphate <=> Glycerone phosphate + D-Glyceraldehyde (R02568, EC 4.1.2.13). Catalysed by fructose-bisphosphate aldolase, class II: A7983_04540, A7983_09810.
* D-Glucose 1-phosphate <=> alpha-D-Glucose. D-Glucose 1-phosphate + H2O <=> alpha-D-Glucose + Orthophosphate (R00947, EC 3.1.3.10). Catalysed by glucose-1-phosphatase: A7983_07930.
* alpha-D-Glucose <=> beta-D-Glucose (R01602, EC 5.1.3.3). Catalysed by aldose 1-epimerase: A7983_15485.
* D-Glucono-1,5-lactone <=> D-Gluconic acid. D-Glucono-1,5-lactone + H2O <=> D-Gluconic acid (R01519, EC 3.1.1.17). Catalysed by gluconolactonase: A7983_04495.
* beta-D-Glucose <=> beta-D-Glucose 6-phosphate. ATP + beta-D-Glucose <=> ADP + beta-D-Glucose 6-phosphate (R01600, EC 2.7.1.2). Catalysed by glucokinase: A7983_15545.
* alpha-D-Glucose <=> alpha-D-Glucose 6-phosphate. ATP + alpha-D-Glucose <=> ADP + alpha-D-Glucose 6-phosphate (R01786, EC 2.7.1.2). Catalysed by glucokinase: A7983_15545.
* D-Glucose 1-phosphate <=> alpha-D-Glucose 6-phosphate (R00959, EC 5.4.2.2). Catalysed by phosphoglucomutase: A7983_15150.
* Butanal <=> Butanoyl-CoA. Butanal + CoA + NAD+ <=> Butanoyl-CoA + NADH + H+ (R01172, EC 1.2.1.10). Catalysed by acetaldehyde dehydrogenase / alcohol dehydrogenase: A7983_18775.
* myo-Inositol <=> 2,4,6/3,5-Pentahydroxycyclohexanone. myo-Inositol + NAD+ <=> 2,4,6/3,5-Pentahydroxycyclohexanone + NADH + H+ (R01183, EC 1.1.1.18). Catalysed by myo-inositol 2-dehydrogenase / D-chiro-inositol 1-dehydrogenase: A7983_12565, A7983_15805.
* 2,4,6/3,5-Pentahydroxycyclohexanone <=> 3D-3,5/4-Trihydroxycyclohexane-1,2-dione. 2,4,6/3,5-Pentahydroxycyclohexanone <=> 3D-3,5/4-Trihydroxycyclohexane-1,2-dione + H2O (R02782, EC 4.2.1.44). Catalysed by inosose dehydratase: A7983_15835.
* 3D-3,5/4-Trihydroxycyclohexane-1,2-dione <=> 5-Deoxy-D-glucuronate. 3D-3,5/4-Trihydroxycyclohexane-1,2-dione + H2O <=> 5-Deoxy-D-glucuronate (R08603, EC 3.7.1.22). Catalysed by 3D-(3,5/4)-trihydroxycyclohexane-1,2-dione acylhydrolase (decyclizing): A7983_15800.
* 5-Deoxy-D-glucuronate <=> 2-Deoxy-5-keto-D-gluconic acid (R08503, EC 5.3.1.30). Catalysed by 5-deoxy-glucuronate isomerase: A7983_15840.
* 2-Deoxy-5-keto-D-gluconic acid <=> 2-Deoxy-5-keto-D-gluconic acid 6-phosphate. 2-Deoxy-5-keto-D-gluconic acid + ATP <=> 2-Deoxy-5-keto-D-gluconic acid 6-phosphate + ADP (R05661, EC 2.7.1.92). Catalysed by 5-dehydro-2-deoxygluconokinase: A7983_15830.
* Benzoyl phosphate <=> Benzoate. Benzoyl phosphate + H2O <=> Benzoate + Orthophosphate (R01421, EC 3.6.1.7). Catalysed by acylphosphatase: A7983_21930.
* D-Glucuronate <=> D-Fructuronate (R01482, EC 5.3.1.12). Catalysed by glucuronate isomerase: A7983_11100.
* Pyridoxine <=> Pyridoxal. Pyridoxine + NADP+ <=> Pyridoxal + NADPH + H+ (R01708, EC 1.1.1.65). Catalysed by pyridoxine 4-dehydrogenase: A7983_01870.
* Pyridoxamine <=> Pyridoxal. Pyridoxamine + H2O + Oxygen <=> Pyridoxal + Ammonia + Hydrogen peroxide (R01710, EC 1.4.3.5). Catalysed by pyridoxamine 5'-phosphate oxidase: A7983_20675.
* Pyridoxine <=> Pyridoxal. Pyridoxine + Oxygen <=> Pyridoxal + Hydrogen peroxide (R01711, EC 1.4.3.5). Catalysed by pyridoxamine 5'-phosphate oxidase: A7983_20675.
* L-Homoserine <=> O-Phospho-L-homoserine. ATP + L-Homoserine <=> ADP + O-Phospho-L-homoserine (R01771, EC 2.7.1.39). Catalysed by homoserine kinase: A7983_04375.
* O-Phospho-L-homoserine <=> L-Threonine. O-Phospho-L-homoserine + H2O <=> L-Threonine + Orthophosphate (R01466, EC 4.2.3.1). Catalysed by threonine synthase: A7983_04370.
* L-Homoserine <=> L-Aspartate 4-semialdehyde. L-Homoserine + NAD+ <=> L-Aspartate 4-semialdehyde + NADH + H+ (R01773, EC 1.1.1.3). Catalysed by bifunctional aspartokinase / homoserine dehydrogenase 1: A7983_04380; bifunctional aspartokinase / homoserine dehydrogenase 2: A7983_06580.
* L-Homoserine <=> L-Aspartate 4-semialdehyde. L-Homoserine + NADP+ <=> L-Aspartate 4-semialdehyde + NADPH + H+ (R01775, EC 1.1.1.3). Catalysed by bifunctional aspartokinase / homoserine dehydrogenase 1: A7983_04380; bifunctional aspartokinase / homoserine dehydrogenase 2: A7983_06580.
* L-Homoserine <=> O-Succinyl-L-homoserine. Succinyl-CoA + L-Homoserine <=> CoA + O-Succinyl-L-homoserine (R01777, EC 2.3.1.46). Catalysed by homoserine O-acetyltransferase/O-succinyltransferase: A7983_10150; homoserine O-succinyltransferase/O-acetyltransferase: A7983_04900.
* Pectin <=> Pectate. Pectin + n H2O <=> n Methanol + Pectate (R02362, EC 3.1.1.11). Catalysed by pectinesterase: A7983_02110, A7983_08425.
* Pectate <=> Digalacturonate. Pectate + H2O <=> Digalacturonate + Pectate (R02360, EC 3.2.1.15). Catalysed by polygalacturonase: A7983_14095.
* Pectate <=> 4-(4-Deoxy-alpha-D-gluc-4-enuronosyl)-D-galacturonate. Pectate <=> 4-(4-Deoxy-alpha-D-gluc-4-enuronosyl)-D-galacturonate + Pectate (R02361, EC 4.2.2.2, 4.2.2.9). Catalysed by pectate lyase: A7983_05310, A7983_05315, A7983_05320, A7983_19865; pectate disaccharide-lyase: A7983_18435; pectate disaccharide-lyase: A7983_07710.
* 4-(4-Deoxy-alpha-D-gluc-4-enuronosyl)-D-galacturonate <=> 5-Dehydro-4-deoxy-D-glucuronate. 4-(4-Deoxy-alpha-D-gluc-4-enuronosyl)-D-galacturonate <=> 2 5-Dehydro-4-deoxy-D-glucuronate (R04382, EC 4.2.2.6). Catalysed by oligogalacturonide lyase: A7983_18310.
* L-Rhamnose <=> L-Rhamnulose (R02437, EC 5.3.1.14). Catalysed by L-rhamnose isomerase: A7983_10520.
* L-Rhamnulose <=> L-Rhamnulose 1-phosphate. ATP + L-Rhamnulose <=> ADP + L-Rhamnulose 1-phosphate (R03014, EC 2.7.1.5). Catalysed by rhamnulokinase: A7983_10525.
* L-Rhamnulose 1-phosphate <=> (S)-Lactaldehyde + Glycerone phosphate. L-Rhamnulose 1-phosphate <=> Glycerone phosphate + (S)-Lactaldehyde (R02263, EC 4.1.2.19). Catalysed by rhamnulose-1-phosphate aldolase: A7983_10515.
* (S)-Lactaldehyde <=> (S)-Lactate. (S)-Lactaldehyde + NAD+ + H2O <=> (S)-Lactate + NADH + H+ (R01446, EC 1.2.1.22). Catalysed by lactaldehyde dehydrogenase / glycolaldehyde dehydrogenase: A7983_08480.
* D-Mannonate <=> D-Fructuronate. D-Mannonate + NAD+ <=> D-Fructuronate + NADH + H+ (R02454, EC 1.1.1.57). Catalysed by fructuronate reductase: A7983_12085, A7983_12505.
* epsilon-Caprolactone <=> 6-Hydroxyhexanoic acid. epsilon-Caprolactone + H2O <=> 6-Hydroxyhexanoic acid (R03751, EC 3.1.1.17). Catalysed by gluconolactonase: A7983_04495.
* N-Succinyl-LL-2,6-diaminoheptanedioate <=> LL-2,6-Diaminoheptanedioate. N-Succinyl-LL-2,6-diaminoheptanedioate + H2O <=> Succinate + LL-2,6-Diaminoheptanedioate (R02734, EC 3.5.1.18). Catalysed by succinyl-diaminopimelate desuccinylase: A7983_01480, A7983_14900.
* LL-2,6-Diaminoheptanedioate <=> meso-2,6-Diaminoheptanedioate (R02735, EC 5.1.1.7). Catalysed by diaminopimelate epimerase: A7983_05950.
* meso-2,6-Diaminoheptanedioate <=> L-Lysine. meso-2,6-Diaminoheptanedioate <=> L-Lysine + CO2 (R00451, EC 4.1.1.20). Catalysed by diaminopimelate decarboxylase: A7983_03215.
* Oxamate + Carbamoyl phosphate <=> Oxalureate. Carbamoyl phosphate + Oxamate <=> Orthophosphate + Oxalureate (R02937, EC 2.1.3.5). Catalysed by oxamate carbamoyltransferase: A7983_13220.
* D-Fructose <=> D-Fructose 1-phosphate. Protein N(pi)-phospho-L-histidine + D-Fructose <=> Protein histidine + D-Fructose 1-phosphate (R03232, EC 2.7.1.202). Catalysed by fructose PTS system EIIA component: A7983_09830; fructose PTS system EIIB component: A7983_09825; fructose PTS system EIIBC or EIIC component: A7983_09820, A7983_16880.
* 2-Carboxy-2,5-dihydro-5-oxofuran-2-acetate <=> 3-Carboxy-cis,cis-muconate (R03307, EC 5.5.1.2). Catalysed by 3-carboxy-cis,cis-muconate cycloisomerase: A7983_15940.
* D-Allose <=> D-Allose 6-phosphate. ATP + D-Allose <=> ADP + D-Allose 6-phosphate (R03576, EC 2.7.1.55). Catalysed by allose kinase: A7983_03645.
* D-Allulose 6-phosphate <=> D-Fructose 6-phosphate (R09031, EC 5.1.3.-). Catalysed by D-allulose-6-phosphate 3-epimerase: A7983_03650.
* Geraniol <=> Geranial. Geraniol + NADP+ <=> Geranial + NADPH + H+ (R03581, EC 1.1.1.183). Catalysed by alcohol/geraniol dehydrogenase (NADP+): A7983_01800.
* 7-Methyl-3-oxo-6-octenoyl-CoA <=> 5-Methylhex-4-enoyl-CoA + Acetyl-CoA. 7-Methyl-3-oxo-6-octenoyl-CoA + CoA <=> 5-Methylhex-4-enoyl-CoA + Acetyl-CoA (R08091, EC 2.3.1.16). Catalysed by acetyl-CoA acyltransferase: A7983_01145, fadA.
* (2E)-5-Methylhexa-2,4-dienoyl-CoA <=> 3-Hydroxy-5-methylhex-4-enoyl-CoA. (2E)-5-Methylhexa-2,4-dienoyl-CoA + H2O <=> 3-Hydroxy-5-methylhex-4-enoyl-CoA (R08093, EC 4.2.1.17). Catalysed by 3-hydroxyacyl-CoA dehydrogenase / enoyl-CoA hydratase / 3-hydroxybutyryl-CoA epimerase: A7983_01140; 3-hydroxyacyl-CoA dehydrogenase / enoyl-CoA hydratase / 3-hydroxybutyryl-CoA epimerase / enoyl-CoA isomerase: A7983_09240.
* 3-Hydroxy-5-methylhex-4-enoyl-CoA <=> 5-Methyl-3-oxo-4-hexenoyl-CoA. 3-Hydroxy-5-methylhex-4-enoyl-CoA + NAD+ <=> 5-Methyl-3-oxo-4-hexenoyl-CoA + NADH + H+ (R08094, EC 1.1.1.35). Catalysed by 3-hydroxyacyl-CoA dehydrogenase / enoyl-CoA hydratase / 3-hydroxybutyryl-CoA epimerase: A7983_01140; 3-hydroxyacyl-CoA dehydrogenase / enoyl-CoA hydratase / 3-hydroxybutyryl-CoA epimerase / enoyl-CoA isomerase: A7983_09240.
* 5-Methyl-3-oxo-4-hexenoyl-CoA <=> 3-Methylcrotonyl-CoA. 5-Methyl-3-oxo-4-hexenoyl-CoA + CoA <=> 3-Methylcrotonyl-CoA + Acetyl-CoA (R08095, EC 2.3.1.16). Catalysed by acetyl-CoA acyltransferase: A7983_01145, fadA.
* O-Phospho-L-serine <=> 3-Phosphonooxypyruvate. O-Phospho-L-serine + 2-Oxoglutarate <=> 3-Phosphonooxypyruvate + L-Glutamate (R04173, EC 2.6.1.52). Catalysed by phosphoserine aminotransferase: A7983_17280.
* 2,3,4,5-Tetrahydrodipicolinate <=> (2S,4S)-4-Hydroxy-2,3,4,5-tetrahydrodipicolinate. 2,3,4,5-Tetrahydrodipicolinate + NAD+ + H2O <=> (2S,4S)-4-Hydroxy-2,3,4,5-tetrahydrodipicolinate + NADH + H+ (R04198, EC 1.17.1.8). Catalysed by 4-hydroxy-tetrahydrodipicolinate reductase: A7983_04285.
* 2,3,4,5-Tetrahydrodipicolinate <=> (2S,4S)-4-Hydroxy-2,3,4,5-tetrahydrodipicolinate. 2,3,4,5-Tetrahydrodipicolinate + NADP+ + H2O <=> (2S,4S)-4-Hydroxy-2,3,4,5-tetrahydrodipicolinate + NADPH + H+ (R04199, EC 1.17.1.8). Catalysed by 4-hydroxy-tetrahydrodipicolinate reductase: A7983_04285.
* Protoanemonin <=> cis-Acetylacrylate. Protoanemonin + H2O <=> cis-Acetylacrylate (R05510, EC 3.1.1.45). Catalysed by carboxymethylenebutenolidase: A7983_08790.
* 2,3,4,5-Tetrahydrodipicolinate <=> N-Succinyl-2-L-amino-6-oxoheptanedioate. Succinyl-CoA + 2,3,4,5-Tetrahydrodipicolinate + H2O <=> CoA + N-Succinyl-2-L-amino-6-oxoheptanedioate (R04365, EC 2.3.1.117). Catalysed by 2,3,4,5-tetrahydropyridine-2,6-dicarboxylate N-succinyltransferase: A7983_13895.
* N-Succinyl-LL-2,6-diaminoheptanedioate <=> N-Succinyl-2-L-amino-6-oxoheptanedioate. N-Succinyl-LL-2,6-diaminoheptanedioate + 2-Oxoglutarate <=> N-Succinyl-2-L-amino-6-oxoheptanedioate + L-Glutamate (R04475, EC 2.6.1.17). Catalysed by acetylornithine/N-succinyldiaminopimelate aminotransferase: argD (A7983_05285).
* cis-4-Carboxymethylenebut-2-en-4-olide <=> 2-Maleylacetate. cis-4-Carboxymethylenebut-2-en-4-olide + H2O <=> 2-Maleylacetate (R03893, EC 3.1.1.45). Catalysed by carboxymethylenebutenolidase: A7983_08790.
* trans-3-Chloro-2-propene-1-ol <=> trans-3-Chloroallyl aldehyde. trans-3-Chloro-2-propene-1-ol + NAD+ <=> trans-3-Chloroallyl aldehyde + NADH + H+ (R05233, EC 1.1.1.1). Catalysed by S-(hydroxymethyl)glutathione dehydrogenase / alcohol dehydrogenase: A7983_16945; acetaldehyde dehydrogenase / alcohol dehydrogenase: A7983_18775; alcohol dehydrogenase, propanol-preferring: A7983_01810.
* cis-3-Chloro-2-propene-1-ol <=> cis-3-Chloroallyl aldehyde. cis-3-Chloro-2-propene-1-ol + NAD+ <=> cis-3-Chloroallyl aldehyde + NADH + H+ (R05234, EC 1.1.1.1). Catalysed by S-(hydroxymethyl)glutathione dehydrogenase / alcohol dehydrogenase: A7983_16945; acetaldehyde dehydrogenase / alcohol dehydrogenase: A7983_18775; alcohol dehydrogenase, propanol-preferring: A7983_01810.
* Benzoylacetyl-CoA <=> Benzoyl-CoA. Benzoylacetyl-CoA + CoA <=> Benzoyl-CoA + Acetyl-CoA (R05506, EC 2.3.1.16). Catalysed by acetyl-CoA acyltransferase: A7983_01145, fadA.
* cis-2-Chloro-4-carboxymethylenebut-2-en-1,4-olide <=> 2-Chloromaleylacetate. cis-2-Chloro-4-carboxymethylenebut-2-en-1,4-olide + H2O <=> 2-Chloromaleylacetate (R05511, EC 3.1.1.45). Catalysed by carboxymethylenebutenolidase: A7983_08790.
* trans-4-Carboxymethylenebut-2-en-4-olide <=> 2-Maleylacetate. trans-4-Carboxymethylenebut-2-en-4-olide + H2O <=> 2-Maleylacetate (R06838, EC 3.1.1.45). Catalysed by carboxymethylenebutenolidase: A7983_08790.
* Urea-1-carboxylate <=> CO2. Urea-1-carboxylate + H2O <=> 2 CO2 + 2 Ammonia (R00005, EC 3.5.1.54). Catalysed by allophanate hydrolase: A7983_19845.
* D-Mannonate <=> 2-Dehydro-3-deoxy-D-gluconate. D-Mannonate <=> 2-Dehydro-3-deoxy-D-gluconate + H2O (R05606, EC 4.2.1.8). Catalysed by mannonate dehydratase: A7983_14085; mannonate dehydratase: A7983_09140, A7983_09660, A7983_12480.
* 2,5-Dichloro-carboxymethylenebut-2-en-4-olide <=> 2,5-Dichloro-4-oxohex-2-enedioate. 2,5-Dichloro-carboxymethylenebut-2-en-4-olide + H2O <=> 2,5-Dichloro-4-oxohex-2-enedioate (R06835, EC 3.1.1.45). Catalysed by carboxymethylenebutenolidase: A7983_08790.
* 1-Hydroxymethylnaphthalene <=> 1-Naphthaldehyde. 1-Hydroxymethylnaphthalene + NAD+ <=> 1-Naphthaldehyde + NADH + H+ (R06917, EC 1.1.1.1). Catalysed by S-(hydroxymethyl)glutathione dehydrogenase / alcohol dehydrogenase: A7983_16945; acetaldehyde dehydrogenase / alcohol dehydrogenase: A7983_18775; alcohol dehydrogenase, propanol-preferring: A7983_01810.
* (2-Naphthyl)methanol <=> 2-Naphthaldehyde. (2-Naphthyl)methanol + NAD+ <=> 2-Naphthaldehyde + NADH + H+ (R06927, EC 1.1.1.1). Catalysed by S-(hydroxymethyl)glutathione dehydrogenase / alcohol dehydrogenase: A7983_16945; acetaldehyde dehydrogenase / alcohol dehydrogenase: A7983_18775; alcohol dehydrogenase, propanol-preferring: A7983_01810.
* 3-Hydroxy-5-oxohexanoate <=> 3-Hydroxy-5-oxohexanoyl-CoA. 3-Hydroxy-5-oxohexanoate + Acetyl-CoA <=> 3-Hydroxy-5-oxohexanoyl-CoA + Acetate (R07832, EC 2.8.3.8). Catalysed by acetate CoA/acetoacetate CoA-transferase alpha subunit: A7983_14865; acetate CoA/acetoacetate CoA-transferase beta subunit: A7983_14860.
* Trinitrotoluene <=> 4-Hydroxylamino-2,6-dinitrotoluene. Trinitrotoluene + 2 NADPH + 2 H+ <=> 4-Hydroxylamino-2,6-dinitrotoluene + 2 NADP+ + H2O (R08014, EC 1.-.-.-). Catalysed by nitroreductase: A7983_17055.
* Trinitrotoluene <=> 4-Hydroxylamino-2,6-dinitrotoluene. Trinitrotoluene + 2 NADH + 2 H+ <=> 4-Hydroxylamino-2,6-dinitrotoluene + 2 NAD+ + H2O (R08017, EC 1.-.-.-). Catalysed by nitroreductase: A7983_17055.
* Trinitrotoluene <=> 2-Hydroxylamino-4,6-dinitrotoluene. Trinitrotoluene + 2 NADH + 2 H+ <=> 2-Hydroxylamino-4,6-dinitrotoluene + 2 NAD+ + H2O (R08042, EC 1.-.-.-). Catalysed by nitroreductase: A7983_17055.
* Nerol <=> cis-Citral. Nerol + NADP+ <=> cis-Citral + NADPH + H+ (R08083, EC 1.1.1.183). Catalysed by alcohol/geraniol dehydrogenase (NADP+): A7983_01800.
* 5-Fluoromuconolactone <=> 2-Maleylacetate. 5-Fluoromuconolactone + H2O <=> 2-Maleylacetate + Hydrofluoric acid (R08120, EC 3.1.1.45). Catalysed by carboxymethylenebutenolidase: A7983_08790.
* 4-Fluoromuconolactone <=> 2-Maleylacetate. 4-Fluoromuconolactone + H2O <=> 2-Maleylacetate + Hydrofluoric acid (R08121, EC 3.1.1.45). Catalysed by carboxymethylenebutenolidase: A7983_08790.
* 2,3,5-Trichlorodienelactone <=> 2,3,5-Trichloromaleylacetate. 2,3,5-Trichlorodienelactone + H2O <=> 2,3,5-Trichloromaleylacetate (R09136, EC 3.1.1.45). Catalysed by carboxymethylenebutenolidase: A7983_08790.
* 3-Chloro-2-methyldienelactone <=> 3-Chloro-2-methylmaleylacetate. 3-Chloro-2-methyldienelactone + H2O <=> 3-Chloro-2-methylmaleylacetate (R09220, EC 3.1.1.45). Catalysed by carboxymethylenebutenolidase: A7983_08790.
* 2-Chloro-5-methyl-cis-dienelactone <=> 2-Chloro-5-methylmaleylacetate. 2-Chloro-5-methyl-cis-dienelactone + H2O <=> 2-Chloro-5-methylmaleylacetate (R09222, EC 3.1.1.45). Catalysed by carboxymethylenebutenolidase: A7983_08790.
* 1D-chiro-Inositol <=> 1-Keto-D-chiro-inositol. 1D-chiro-Inositol + NAD+ <=> 1-Keto-D-chiro-inositol + NADH + H+ (R09951, EC 1.1.1.369). Catalysed by myo-inositol 2-dehydrogenase / D-chiro-inositol 1-dehydrogenase: A7983_12565, A7983_15805.
* Methanesulfonic acid <=> Sulfite. Methanesulfonic acid + Reduced FMN + Oxygen <=> FMN + Sulfite + H2O + Formaldehyde (R10206, EC 1.14.14.34, 1.14.14.5). Catalysed by alkanesulfonate monooxygenase: A7983_07280.
* Oxamate <=> Ammonia + Oxalate. Oxamate + H2O <=> Oxalate + Ammonia (R11617, EC 3.5.1.126). Catalysed by oxamate amidohydrolase: A7983_13230.
* 3,24-Dioxocholest-4-en-26-oyl-CoA <=> 3-Oxochol-4-en-24-oyl-CoA. 3,24-Dioxocholest-4-en-26-oyl-CoA + CoA <=> 3-Oxochol-4-en-24-oyl-CoA + Propanoyl-CoA (R13467, EC 2.3.1.16). Catalysed by acetyl-CoA acyltransferase: A7983_01145, fadA.
* 3,22-Dioxochol-4-en-24-oyl-CoA <=> 3-Oxopregnene-20-carboxyl-CoA. 3,22-Dioxochol-4-en-24-oyl-CoA + CoA <=> 3-Oxopregnene-20-carboxyl-CoA + Acetyl-CoA (R13471, EC 2.3.1.16). Catalysed by acetyl-CoA acyltransferase: A7983_01145, fadA.
* 3-[(3aS,4S,5R,7aS)-5-Hydroxy-7a-methyl-1-oxooctahydro-1H-inden-4-yl]-3-oxopropanoyl-CoA <=> (3aS,4S,5R,7aS)-5-Hydroxy-7a-methyl-1-oxooctahydro-1H-indene-4-carboxyl-CoA + Acetyl-CoA. 3-[(3aS,4S,5R,7aS)-5-Hydroxy-7a-methyl-1-oxooctahydro-1H-inden-4-yl]-3-oxopropanoyl-CoA + CoA <=> (3aS,4S,5R,7aS)-5-Hydroxy-7a-methyl-1-oxooctahydro-1H-indene-4-carboxyl-CoA + Acetyl-CoA (R13479, EC 2.3.1.16). Catalysed by acetyl-CoA acyltransferase: A7983_01145, fadA.
* 9-Carboxy-6-methyl-3,7-dioxononanoyl-CoA <=> 7-Carboxy-4-methyl-5-oxoheptanoyl-CoA. 9-Carboxy-6-methyl-3,7-dioxononanoyl-CoA + CoA <=> 7-Carboxy-4-methyl-5-oxoheptanoyl-CoA + Acetyl-CoA (R13483, EC 2.3.1.16). Catalysed by acetyl-CoA acyltransferase: A7983_01145, fadA.
* Guanidine <=> Carboxyguanidine. ATP + Guanidine + HCO3- <=> ADP + Orthophosphate + Carboxyguanidine (R13626, EC 6.3.4.26). Catalysed by urea/guanidine carboxylase: A7983_19840, A7983_20765.

[Other genes on the map]
* A7983_05670: 5-dehydro-4-deoxy-D-glucuronate isomerase [K01815; EC 5.3.1.17]
* A7983_02000: ferredoxin, 2Fe-2S type, ISC system [K04755]
* A7983_18450: pectin degradation protein [K26933; EC 4.2.99.25]

Name of this pathway: Microbial metabolism in diverse environments - Pectobacterium wasabiae
KEGG pathway pws01120

[Modules complete in this genome]
* Pentose phosphate pathway (Pentose phosphate cycle) (M00004)
* Pentose phosphate pathway, oxidative phase, glucose-6P => ribulose-5P (M00006)
* Pentose phosphate pathway, non-oxidative phase, fructose-6P => ribose-5P (M00007)
* Entner-Doudoroff pathway, glucose-6P => glyceraldehyde-3P + pyruvate (M00008)
* Assimilatory nitrate reduction, nitrate => ammonia (M00531)
* Dissimilatory nitrate reduction, nitrate => ammonia (M00530)
* Galacturonate degradation, bacteria, galacturonate => pyruvate + glyceraldehyde-3P (M00631)
* Phosphate acetyltransferase-acetate kinase pathway, acetyl-CoA => acetate (M00579)
* CAM (Crassulacean acid metabolism), dark (M00168)

[Related pathways]
* Glycolysis / Gluconeogenesis; Citrate cycle (TCA cycle); Pentose phosphate pathway; Fructose and mannose metabolism; Ascorbate and aldarate metabolism; Purine metabolism; Glycine, serine and threonine metabolism; Lysine biosynthesis; Lysine degradation; Tyrosine metabolism; Phenylalanine metabolism; Chlorocyclohexane and chlorobenzene degradation; Benzoate degradation; Fluorobenzoate degradation; Phosphonate and phosphinate metabolism; Inositol phosphate metabolism; Pyruvate metabolism; Toluene degradation; Chloroalkane and chloroalkene degradation; Naphthalene degradation; Aminobenzoate degradation; Glyoxylate and dicarboxylate metabolism; Nitrotoluene degradation; Methane metabolism; Carbon fixation by Calvin cycle; Other carbon fixation pathways; Vitamin B6 metabolism; Nicotinate and nicotinamide metabolism; Atrazine degradation; Pinene, camphor and geraniol degradation; Nitrogen metabolism; Sulfur metabolism; Caprolactam degradation
